One subsystem of Shewanella_oneidensis_MR-1_SEED_model (yw595/SEED), a genome-scale metabolic model of Shewanella oneidensis: 4 reactions and 4 genes.

1. ATP:acetate phosphotransferase, EC 2.7.2.15
   ATP + Acetate + H+ <-> ADP + Acetylphosphate  (cytosol)
   Genes: peg.2811

2. Ethanol:NAD+ oxidoreductase, EC 1.1.1.1
   NAD + Ethanol <-> NADH + H+ + Acetaldehyde  (cytosol)
   Genes: (peg.2049) or (peg.4772)

3. acetaldehyde:NAD+ oxidoreductase (CoA-acetylating), EC 1.2.1.10
   NAD + CoA + Acetaldehyde <-> NADH + Acetyl-CoA + H+  (cytosol)
   Genes: peg.2049

4. Orthophosphate:oxaloacetate carboxyl-lyase (phosphorylating), EC 4.1.1.31
   Phosphate + Oxaloacetate + 2 H+ <-> H2O + CO2 + Phosphoenolpyruvate  (cytosol)
   Genes: peg.264

Genes: peg.2811, peg.2049, peg.4772, peg.264

Subsystem: Fermentations: Mixed acid